Cardiolipin Biosynthesis CL(14:0/16:1(9Z)/18:1(9Z)/22:5(4Z,7Z,10Z,13Z,16Z)) (SMP0200174)

Organism: Homo sapiens
Category: Metabolite Pathway / Metabolic

Description
Cardiolipin (CL) is an important component of the inner mitochondrial membrane where it constitutes about 20% of the total lipid composition. It is essential for the optimal function of numerous enzymes that are involved in mitochondrial energy metabolism (Wikipedia). Cardiolipin biosynthesis occurs mainly in the mitochondria, but there also exists an alternative synthesis route for CDP-diacylglycerol that takes place in the endoplasmic reticulum. This second route may supplement this pathway. All membrane-localized enzymes are coloured dark green in the image. First, dihydroxyacetone phosphate (or glycerone phosphate) from glycolysis is used by the cytosolic enzyme glycerol-3-phosphate dehydrogenase [NAD(+)] to synthesize sn-glycerol 3-phosphate. Second, the mitochondrial outer membrane enzyme glycerol-3-phosphate acyltransferase esterifies an acyl-group to the sn-1 position of sn-glycerol 3-phosphate to form 1-acyl-sn-glycerol 3-phosphate (lysophosphatidic acid or LPA). Third, the enzyme 1-acyl-sn-glycerol-3-phosphate acyltransferase converts LPA into phosphatidic acid (PA or 1,2-diacyl-sn-glycerol 3-phosphate) by esterifying an acyl-group to the sn-2 position of the glycerol backbone. PA is then transferred to the inner mitochondrial membrane to continue cardiolipin synthesis. Fourth, magnesium-dependent phosphatidate cytidylyltransferase catalyzes the conversion of PA into CDP-diacylglycerol. Fifth, CDP-diacylglycerol--glycerol-3-phosphate 3-phosphatidyltransferase synthesizes phosphatidylglycerophosphate (PGP). Sixth, phosphatidylglycerophosphatase and protein-tyrosine phosphatase dephosphorylates PGP to form phosphatidylglycerol (PG). Last, cardiolipin synthase catalyzes the synthesis of cardiolipin by transferring a phosphatidyl group from a second CDP-diacylglycerol to PG. It requires a divalent metal cation cofactor.

Proteins
Glycerol-3-phosphate dehydrogenase [NAD(+)], cytoplasmic (GPD1, P21695); 1-Acyl-sn-glycerol-3-phosphate acyltransferase epsilon (AGPAT5, Q9NUQ2); Phosphatidate cytidylyltransferase 2 (CDS2, O95674); CDP-diacylglycerol--glycerol-3-phosphate 3-phosphatidyltransferase, mitochondrial (PGS1, Q32NB8); Phosphatidylglycerophosphatase and protein-tyrosine phosphatase 1 (PTPMT1, Q8WUK0); Cardiolipin synthase (CRLS1, Q9UJA2); Glycerol-3-phosphate acyltransferase

Genes in the diagram
GPAM

Metabolites
CDP-DG(14:0/16:1(9Z)); CDP-DG(18:1(9Z)/22:5(4Z,7Z,10Z,13Z,16Z)); Coenzyme A; Cytidine monophosphate; Cytidine triphosphate; Dihydroxyacetone phosphate; Glycerol 3-phosphate; Hydrogen Ion; LysoPA(14:0/0:0); NAD; NADH; PA(14:0/16:1(9Z)); Palmitoleyl-CoA; PG(16:0/16:0); PGP(14:0/16:1(9Z)); Phosphate; Pyrophosphate; Tetradecanoyl-CoA ; Water

Reactions among these elements
1. Dihydroxyacetone phosphate + NADH => Glycerol 3-phosphate + NAD; catalysed by Glycerol-3-phosphate dehydrogenase [NAD(+)], cytoplasmic (GPD1)
2. CDP-DG(14:0/16:1(9Z)) + Glycerol 3-phosphate => PGP(14:0/16:1(9Z)) + Cytidine monophosphate; catalysed by CDP-diacylglycerol--glycerol-3-phosphate 3-phosphatidyltransferase, mitochondrial
3. Tetradecanoyl-CoA  + Glycerol 3-phosphate => Coenzyme A + LysoPA(14:0/0:0); catalysed by Glycerol-3-phosphate acyltransferase (GPAM), glycerol-3-phosphate acyltransferase
4. LysoPA(14:0/0:0) + Palmitoleyl-CoA => Coenzyme A + PA(14:0/16:1(9Z)); catalysed by 1-Acyl-sn-glycerol-3-phosphate acyltransferase epsilon

References
PMID 16678169, PMID 21173190, PMID 22409430, PMID 16460752, PMID 24549054, PMID 7772607, PMID 14702039, PMID 17974005